One subsystem of AGORA2 Bacillus cereus AH1273, a genome-scale metabolic model of Bacillus cereus AH1273, version 2.01: 7 reactions and 6 genes.

1. Erythrose 4-phosphate dehydrogenase, EC 1.2.1.72
   D-Erythrose 4-phosphate + H2O + NAD+ ⇌ 4-Phospho-D-erythronate + 2 H+ + NADH  (cytosol)
   Genes: BCERE0030_RS24065

2. Pyridoxine 5-Phosphate Oxidase, EC 1.4.3.5
   O2 + Pyridoxine 5-phosphate → Hydrogen peroxide + Pyridoxal 5-phosphate  (cytosol)
   Genes: BCERE0030_RS21980

3. pyridoxine 5-phosphate oxidase (anaerboic, EC 1.4.3.5
   NAD+ + Pyridoxine 5-phosphate → H+ + NADH + Pyridoxal 5-phosphate  (cytosol)

4. Pyridoxine biosynthesis glutamine amidotransferase, EC 2.4.2.-
   Glyceraldehyde 3-phosphate + L-glutamine + D-ribulose 5-phosphate(2-) → L-glutamate + 3 H2O + H+ + phosphate + Pyridoxal 5-phosphate  (cytosol)
   Genes: BCERE0030_RS00080 or BCERE0030_RS00075

5. O-Phospho-4-hydroxy-L-threonine:2-oxoglutarate aminotransferase, EC 2.6.1.52
   L-glutamate + 2-Oxo-3-hydroxy-4-phosphobutanoate ⇌ 2-Oxoglutarate + O-Phospho-4-hydroxy-L-threonine  (cytosol)
   Genes: BCERE0030_RS14830

6. 4-Hydroxy-L-threonine synthase, EC 4.2.3.1
   H2O + O-Phospho-4-hydroxy-L-threonine → 4-Hydroxy-L-threonine + phosphate  (cytosol)
   Genes: BCERE0030_RS09400

7. Pyridoxamine 5-Phosphate Oxidase, EC 1.4.3.5
   H2O + O2 + Pyridoxamine 5-phosphate → Hydrogen peroxide + Ammonium + Pyridoxal 5-phosphate  (cytosol)
   Genes: BCERE0030_RS21980

Genes: BCERE0030_RS09400, BCERE0030_RS24065, BCERE0030_RS14830, BCERE0030_RS21980, BCERE0030_RS00080, BCERE0030_RS00075

Subsystem: Vitamin B6 metabolism